Achromobacter xylosoxidans GCA_027529585.1 (cristalzucsd/Achromobacter_xylosoxidans): Valine, leucine, and isoleucine metabolism
Organism: Achromobacter xylosoxidans
16 reactions and 21 genes.
The model file names no subsystems; reactions are grouped by the subsystem or pathway that their identifiers have in BiGG, VMH, KEGG or MetaCyc, so a group may be only a fragment of its pathway.

- NAD+ + 3-Carboxy-2-hydroxy-4-methylpentanoate => H+ + NADH + 3-Carboxy-4-methyl-2-oxopentanoate in the cytoplasm. 3-isopropylmalate dehydrogenase (EC 1.1.1.85), encoded by G_MCZ8386808__46__1 [MCZ8386808.1] or G_MCZ8388465__46__1 [MCZ8388465.1].
- H+ + 3-Carboxy-4-methyl-2-oxopentanoate => 4-Methyl-2-oxopentanoate + CO2 in the cytoplasm. 2-Oxo-4-methyl-3-carboxypentanoate decarboxylation (EC 1.1.1.85), encoded by G_MCZ8386808__46__1 [MCZ8386808.1].
- 4-Methyl-2-oxopentanoate + L-Glutamate <=> 2-Oxoglutarate + L-Leucine in the cytoplasm. Leucine transaminase (EC 2.6.1.42, 2.6.1.6, 2.6.1.67), encoded by G_MCZ8386495__46__1 [MCZ8386495.1] or G_MCZ8387208__46__1 [MCZ8387208.1].
- 2-Oxoglutarate + L-Isoleucine <=> L-Glutamate + (S)-3-Methyl-2-oxopentanoate in the cytoplasm. Isoleucine transaminase (EC 2.6.1.42), encoded by G_MCZ8386495__46__1 [MCZ8386495.1] or G_MCZ8387208__46__1 [MCZ8387208.1].
- 2-Oxoglutarate + L-Valine <=> L-Glutamate + 3-Methyl-2-oxobutanoate in the cytoplasm. Valine transaminase (EC 2.6.1.42, 2.6.1.6), encoded by G_MCZ8383046__46__1 [MCZ8383046.1] or G_MCZ8386495__46__1 [MCZ8386495.1] or G_MCZ8386495__46__1 [MCZ8386495.1].
- Acetyl-CoA + 3-Methyl-2-oxobutanoate + H2O => H+ + 3-Carboxy-3-hydroxy-4-methylpentanoate + CoA in the cytoplasm. 2-isopropylmalate synthase (EC 2.3.3.13), encoded by G_MCZ8383329__46__1 [MCZ8383329.1] or G_MCZ8384439__46__1 [MCZ8384439.1].
- 2-Isopropylmaleate + H2O <=> 3-Carboxy-3-hydroxy-4-methylpentanoate in the cytoplasm. 2-isopropylmalate hydratase (EC 4.2.1.33), encoded by (G_MCZ8382952__46__1 [MCZ8382952.1] or G_MCZ8386810__46__1 [MCZ8386810.1]) and (G_MCZ8386809__46__1 [MCZ8386809.1] or G_MCZ8382951__46__1 [MCZ8382951.1]).
- 3-Methyl-2-oxobutanoate + L-Alanine <=> L-Valine + Pyruvate in the cytoplasm. Valine-pyruvate aminotransferase (EC 2.6.1.66), encoded by G_MCZ8387575__46__1 [MCZ8387575.1].
- H+ + 2-Oxobutanoate + Pyruvate => (S)-2-Aceto-2-hydroxybutanoate + CO2 in the cytoplasm. 2-aceto-2-hydroxybutanoate synthase (EC 2.2.1.6), encoded by (G_MCZ8386598__46__1 [MCZ8386598.1] or G_MCZ8386598__46__1 [MCZ8386598.1]) and G_MCZ8386599__46__1 [MCZ8386599.1].
- H+ + (S)-2-Aceto-2-hydroxybutanoate + NADPH <=> NADP+ + (R)-2,3-Dihydroxy-3-methylpentanoate in the cytoplasm. Ketol-acid reductoisomerase (2-Acetolactate) (EC 1.1.1.86), encoded by G_MCZ8386600__46__1 [MCZ8386600.1].
- (R)-2,3-Dihydroxy-3-methylpentanoate => H2O + (S)-3-Methyl-2-oxopentanoate in the cytoplasm. Dihydroxy-acid dehydratase (2,3-dihydroxy-3-methylpentanoate) (EC 4.2.1.9), encoded by G_MCZ8386303__46__1 [MCZ8386303.1] or G_MCZ8383647__46__1 [MCZ8383647.1] or G_MCZ8384437__46__1 [MCZ8384437.1].
- H+ + 2 Pyruvate => (S)-2-Acetolactate + CO2 in the cytoplasm. Acetolactate synthase (EC 2.2.1.6), encoded by (G_MCZ8386598__46__1 [MCZ8386598.1] or G_MCZ8386598__46__1 [MCZ8386598.1]) and G_MCZ8386599__46__1 [MCZ8386599.1].
- (R)-2,3-Dihydroxy-3-methylbutanoate + NADP+ <=> H+ + (S)-2-Acetolactate + NADPH in the cytoplasm. Ketol-acid reductoisomerase (2,3-dihydroxy-3-methylbutanoate) (EC 1.1.1.86, 1.1.1.383), encoded by G_MCZ8386600__46__1 [MCZ8386600.1].
- (R)-2,3-Dihydroxy-3-methylbutanoate => 3-Methyl-2-oxobutanoate + H2O in the cytoplasm. Dihydroxy-acid dehydratase (2,3-dihydroxy-3-methylbutanoate) (EC 4.2.1.9), encoded by G_MCZ8386303__46__1 [MCZ8386303.1] or G_MCZ8383647__46__1 [MCZ8383647.1] or G_MCZ8384437__46__1 [MCZ8384437.1].
- 3-Carboxy-2-hydroxy-4-methylpentanoate <=> 2-Isopropylmaleate + H2O in the cytoplasm. 3-isopropylmalate dehydratase (EC 4.2.1.33), encoded by (G_MCZ8386810__46__1 [MCZ8386810.1] or G_MCZ8382952__46__1 [MCZ8382952.1]) and (G_MCZ8386809__46__1 [MCZ8386809.1] or G_MCZ8382951__46__1 [MCZ8382951.1]).
- L-Threonine => Ammonium + 2-Oxobutanoate in the cytoplasm. L-threonine deaminase (EC 4.3.1.19), encoded by G_MCZ8387856__46__1 [MCZ8387856.1] or G_MCZ8383738__46__1 [MCZ8383738.1] or G_MCZ8382836__46__1 [MCZ8382836.1].

Genes: G_MCZ8386495__46__1, G_MCZ8387208__46__1, G_MCZ8383046__46__1, G_MCZ8382952__46__1, G_MCZ8386810__46__1, G_MCZ8386809__46__1, G_MCZ8382951__46__1, G_MCZ8386598__46__1, G_MCZ8386599__46__1, G_MCZ8386303__46__1, G_MCZ8383647__46__1, G_MCZ8384437__46__1, G_MCZ8386808__46__1, G_MCZ8388465__46__1, G_MCZ8383329__46__1, G_MCZ8384439__46__1, G_MCZ8387856__46__1, G_MCZ8383738__46__1, G_MCZ8382836__46__1, G_MCZ8387575__46__1, G_MCZ8386600__46__1